Folate biosynthesis in Saccharomyces cerevisiae S288C
Subsystem of The Consensus Genome-Scale Metabolic Model of Yeast (hongzhonglu/digital_cell_course), a genome-scale metabolic model of Saccharomyces cerevisiae S288C. It holds 10 reactions and 9 genes.

- chorismate + L-glutamine → 4-amino-4-deoxychorismate + L-glutamate in the cytoplasm. 4-amino-4-deoxychorismate synthase (EC 2.6.1.85), encoded by ABZ1.
- 4-amino-4-deoxychorismate → 4-aminobenzoate + H+ + pyruvate in the cytoplasm. 4-aminobenzoate synthase (EC 4.1.3.38), encoded by ABZ2.
- 7,8-dihydropteroate + ATP + L-glutamate → ADP + dihydrofolic acid + H+ + phosphate in the cytoplasm. dihydrofolate synthase (EC 6.3.2.12), encoded by FOL3. PMID 11731153. MetaNetX ID curated (PR #220)
- dihydrofolic acid + H+ + NADPH → NADP(+) + THF in the cytoplasm. dihydrofolate reductase (EC 1.5.1.3), encoded by DFR1.
- ATP + L-glutamate + THF ⇌ 5,6,7,8-tetrahydrofolyl-L-glutamic acid + ADP + H+ + phosphate in the cytoplasm. tetrahydrofolate:L-glutamate gamma-ligase (ADP-forming) (EC 6.3.2.17), encoded by RMA1 or MET7. PMID 10799479, 21190580. MetaNetX ID curated (PR #220)
- 7,8-dihydroneopterin → 2-amino-6-(hydroxymethyl)-7,8-dihydropteridin-4-ol + glycolaldehyde in the mitochondrion. dihydroneopterin aldolase (EC 2.5.1.15, 2.7.6.3, 4.1.2.25), encoded by FOL1.
- 2-amino-6-(hydroxymethyl)-7,8-dihydropteridin-4-ol + 4-aminobenzoate → 7,8-dihydropteroate + H2O in the mitochondrion. dihydropteroate synthase (EC 2.5.1.15, 2.7.6.3, 4.1.2.25), encoded by FOL1. MetaNetX ID curated (PR #220)
- GTP + H2O → 7,8-dihydroneopterin 3'-triphosphate + formate + H+ in the cytoplasm. GTP cyclohydrolase I (EC 3.5.4.16), encoded by FOL2.
- 7,8-dihydroneopterin 3'-triphosphate + H2O → 7,8-dihydroneopterin 3'-phosphate + diphosphate + H+ in the cytoplasm. dihydroneopterin triphosphate pyrophosphatase, no gene assigned.
- 7,8-dihydroneopterin 3'-phosphate + H2O → 7,8-dihydroneopterin + phosphate in the cytoplasm. dihydroneopterin monophosphate dephosphorylase (EC 3.6.-.-), encoded by GET3. MetaNetX ID curated (PR #220)